EMBL GEMs Carnobacterium maltaromaticum LMA28: Alanine and Aspartate Metabolism
Organism: Carnobacterium maltaromaticum LMA28
6 reactions and 10 genes.
The model file names no subsystems; reactions are grouped by the subsystem or pathway that their identifiers have in BiGG, VMH, KEGG or MetaCyc, so a group may be only a fragment of its pathway.

- L-Alanine ⇌ D-Alanine in the cytosol. Alanine racemase (EC 5.1.1.1), encoded by WP_015075534.1.
- 2-Oxoglutarate + L-Alanine ⇌ L-Glutamate + Pyruvate in the cytosol. L-alanine transaminase (EC 2.6.1.2), encoded by WP_016356515.1.
- 2-Oxoglutarate + L-Aspartate ⇌ L-Glutamate + Oxaloacetate in the cytosol. Aspartate transaminase (EC 2.6.1.1), encoded by WP_010052991.1 or WP_015075342.1 or WP_015076274.1 or WP_016356515.1.
- L-Asparagine + H2O → L-Aspartate + Ammonium in the cytosol. L-asparaginase (EC 3.5.1.38), encoded by WP_015075475.1 or WP_015077317.1.
- L-Aspartate + ATP + L-Glutamine + H2O → AMP + L-Asparagine + L-Glutamate + H+ + Diphosphate in the cytosol. Asparagine synthase (glutamine-hydrolysing) (EC 6.3.5.4), encoded by WP_010050702.1 or purF [WP_010051642_1].
- L-Aspartate + ATP + Ammonium → AMP + L-Asparagine + H+ + Diphosphate in the cytosol. Asparagine synthetase (EC 6.3.1.1), encoded by asnA [WP_035065425_1].